De Novo Triacylglycerol Biosynthesis TG(18:3(6Z,9Z,12Z)/22:1(13Z)/22:5(7Z,10Z,13Z,16Z,19Z)) (SMP0067039, PW068049)

Organism: Mus musculus
Category: Metabolic
Propagated by homology from PW025451

Reactions and transport
1. NADH + Dihydroxyacetone phosphate + Hydrogen Ion => NAD + Glycerol 3-phosphate; enzyme: Glycerol-3-phosphate dehydrogenase [NAD(+)], cytoplasmic (Gpd1)
2. gamma-Linolenoyl-CoA + Glycerol 3-phosphate => Coenzyme A + LPA(18:3(6Z,9Z,12Z)/0:0); enzyme: Glycerol-3-phosphate acyltransferase 1, mitochondrial (Gpam)
3. Transport: LPA(18:3(6Z,9Z,12Z)/0:0) [Mitochondrial Outer Membrane] => LPA(18:3(6Z,9Z,12Z)/0:0) [Endoplasmic Reticulum Membrane]
4. LPA(18:3(6Z,9Z,12Z)/0:0) + Erucoyl-CoA => Coenzyme A + PA(18:3(6Z,9Z,12Z)/22:1(13Z)); enzyme: 1-acyl-sn-glycerol-3-phosphate acyltransferase beta (Agpat2)
5. Water + PA(18:3(6Z,9Z,12Z)/22:1(13Z)) => DG(18:3(6Z,9Z,12Z)/22:1(13Z)/0:0) + Phosphate; enzyme: Phosphatidate phosphatase LPIN1 (Lpin1)
6. Clupanodonoyl-CoA + DG(18:3(6Z,9Z,12Z)/22:1(13Z)/0:0) => Coenzyme A + TG(18:3(6Z,9Z,12Z)/22:1(13Z)/22:5(7Z,10Z,13Z,16Z,19Z)); enzyme: Diacylglycerol O-acyltransferase 1 (Dgat1)

Linked pathways
Glycolysis via Dihydroxyacetone phosphate

Proteins
Diacylglycerol O-acyltransferase 1 (Dgat1, Q9Z2A7); Glycerol-3-phosphate acyltransferase 1, mitochondrial (Gpam, Q61586); Phosphatidate phosphatase LPIN1 (Lpin1, Q91ZP3); 1-acyl-sn-glycerol-3-phosphate acyltransferase beta (Agpat2, Q8K3K7); Glycerol-3-phosphate dehydrogenase [NAD(+)], cytoplasmic (Gpd1, P13707)

Metabolites
Clupanodonoyl-CoA; Coenzyme A; DG(18:3(6Z,9Z,12Z)/22:1(13Z)/0:0); Dihydroxyacetone phosphate; Erucoyl-CoA; Glycerol 3-phosphate; Hydrogen Ion; LPA(18:3(6Z,9Z,12Z)/0:0); NAD; NADH; PA(18:3(6Z,9Z,12Z)/22:1(13Z)); Phosphate; TG(18:3(6Z,9Z,12Z)/22:1(13Z)/22:5(7Z,10Z,13Z,16Z,19Z)); Water; gamma-Linolenoyl-CoA

Description
A triglyceride (TG, triacylglycerol, TAG, or triacylglyceride) is an ester derived from glycerol and three fatty acids. Triglycerides are the main constituents of body fat in humans and other animals, as well as vegetable fat. They are also present in the blood to enable the bidirectional transference of adipose fat and blood glucose from the liver, and are a major component of human skin oils (Wikipedia). De novo biosynthesis of triglycerides is also known as the phosphatidic acid pathway, and it is mainly associated with the liver and adipose tissue. All membrane-localized enzymes are coloured dark green in the image. First, dihydroxyacetone phosphate (or glycerone phosphate) from glycolysis is used by the cytosolic enzyme glycerol-3-phosphate dehydrogenase [NAD(+)] to synthesize sn-glycerol 3-phosphate. Second, the mitochondrial outer membrane enzyme glycerol-3-phosphate acyltransferase esterifies an acyl-group to the sn-1 position of sn-glycerol 3-phosphate to form 1-acyl-sn-glycerol 3-phosphate (lysophosphatidic acid or LPA). The next three steps are localized to the endoplasmic reticulum membrane. The enzyme 1-acyl-sn-glycerol-3-phosphate acyltransferase converts LPA into phosphatidic acid (1,2-diacyl-sn-glycerol 3-phosphate) by esterifying an acyl-group to the sn-2 position of the glycerol backbone. Next, magnesium-dependent phosphatidate phosphatase catalyzes the conversion of phosphatidic acid into diacylglycerol. Last, the enzyme diacylglycerol O-acyltransferase synthesizes triacylglycerol from diacylglycerol and a fatty acyl-CoA.

References
PMID 8944226